Pseudomonas putida KT2440 (brsynth/rptools): kegg:Porphyrin and chlorophyll metabolism
Organism: Pseudomonas putida KT2440
30 reactions and 29 genes.

1. R2966E388, EC 2.1.1.131
   precorrin-3B + S-adenosyl-L-methionine -> 3 H(+) + precorrin-4 + S-adenosyl-L-homocysteine  (cytoplasm)
   Genes: Q88DJ9_PSEPK

2. R28D0E649, EC 2.1.1.133
   precorrin-4 + S-adenosyl-L-methionine -> precorrin-5 + S-adenosyl-L-homocysteine  (cytoplasm)
   Genes: Q88HF0_PSEPK

3. R314DFEED, EC 2.1.1.152
   precorrin-5 + S-adenosyl-L-methionine + H2O -> 2 H(+) + precorrin-6A + S-adenosyl-L-homocysteine + acetate  (cytoplasm)
   Genes: Q88GG1_PSEPK

4. RB1781A0A, EC 1.3.1.54
   2 H(+) + precorrin-6A + NADPH -> precorrin-6B + NADP(+)  (cytoplasm)
   Genes: Q88DJ3_PSEPK

5. R42DD0B4D, EC 2.1.1.132
   precorrin-6B + 2 S-adenosyl-L-methionine -> 3 H(+) + CO2 + precorrin-8X + 2 S-adenosyl-L-homocysteine  (cytoplasm)
   Genes: Q88DJ5_PSEPK

6. R3880A67D, EC 5.4.99.61
   3 H(+) + precorrin-8X -> hydrogenobyrinate  (cytoplasm)
   Genes: Q88DJ7_PSEPK

7. R6C24FF7D, EC 6.3.1.10
   (R)-1-aminopropan-2-yl phosphate + ATP + adenosylcob(III)yrate -> H(+) + ADP + adenosylcob(III)inamide phosphate + phosphate  (cytoplasm)
   Genes: Q88M98_PSEPK and Q88M99_PSEPK

8. R5B05460D, EC 2.7.7.62
   H(+) + GTP + adenosylcob(III)inamide phosphate -> diphosphate + adenosylcob(III)inamide-GDP  (cytoplasm)
   Genes: Q88M96_PSEPK

9. R83229072, EC 2.7.8.26
   H(+) + adenosylcob(III)inamide-GDP + alpha-ribazole -> GMP + Calomide  (cytoplasm)
   Genes: COBS_PSEPK

10. R79A69BC7, EC 6.3.1.10
   (R)-1-aminopropan-2-ol + ATP + adenosylcob(III)yrate -> ADP + phosphate + Adenosyl cobinamide  (cytoplasm)
   Genes: Q88M98_PSEPK and Q88M99_PSEPK

11. RBFEF09D, EC 2.7.1.156
   ATP + Adenosyl cobinamide -> 2 H(+) + ADP + adenosylcob(III)inamide phosphate  (cytoplasm)
   Genes: Q88M96_PSEPK

12. R97690A66, EC 6.6.1.2
   hydrogenobyrinate a,c-diamide + H2O + ATP + Co(2+) -> 5 H(+) + ADP + phosphate + cob(II)yrinate a,c diamide  (cytoplasm)
   Genes: Q88H58_PSEPK

13. RA7908584, EC 4.1.1.37
   4 H(+) + uroporphyrinogen I -> 4 CO2 + coproporphyrinogen I  (cytoplasm)
   Genes: DCUP_PSEPK

14. RBC409419, EC 2.4.2.21
   5,6-dimethylbenzimidazole + nicotinate beta-D-ribonucleotide -> H(+) + alpha-ribazole 5'-phosphate + nicotinate  (cytoplasm)
   Genes: COBT_PSEPK

15. RA8497557, EC 3.1.3.73
   alpha-ribazole 5'-phosphate + H2O -> alpha-ribazole + phosphate  (cytoplasm)
   Genes: Q88M94_PSEPK

16. RCD80E8EB, EC 4.99.1.1
   Fe(2+) + protoporphyrin IX -> 2 H(+) + heme b  (cytoplasm)
   Genes: HEMH_PSEPK

17. RC7C6E827, EC 2.5.1.-
   H2O + heme b + (2E,6E)-farnesyl diphosphate -> diphosphate + ferroheme o  (cytoplasm)
   Genes: CYOE1_PSEPK or CYOE2_PSEPK

18. R1D4F4F2, EC 1.2.1.70
   H(+) + NADPH + Glu-tRNA(Glu) -> (S)-4-amino-5-oxopentanoate + NADP(+) + tRNA(Glu)  (cytoplasm)
   Genes: HEM1_PSEPK

19. R8B9B0F03, EC 5.4.3.8
   (S)-4-amino-5-oxopentanoate -> 5-aminolevulinate  (cytoplasm)
   Genes: GSA_PSEPK

20. RBC32739D, EC 4.2.1.24
   2 5-aminolevulinate -> H(+) + 2 H2O + porphobilinogen  (cytoplasm)
   Genes: Q88HN1_PSEPK or Q88IT6_PSEPK

21. R1F7067FD, EC 2.5.1.61, 4.3.1.8
   H2O + 4 porphobilinogen -> 4 NH4(+) + preuroporphyrinogen(8-)  (cytoplasm)
   Genes: HEM3_PSEPK

22. R40D1D1F, EC 4.2.1.75
   preuroporphyrinogen(8-) -> H2O + uroporphyrinogen III  (cytoplasm)
   Genes: Q88RE4_PSEPK

23. R4799A1CC, EC 4.1.1.37
   4 H(+) + uroporphyrinogen III -> 4 CO2 + coproporphyrinogen III  (cytoplasm)
   Genes: DCUP_PSEPK

24. R8C29940F, EC 1.3.98.3, 1.3.99.22
   2 S-adenosyl-L-methionine + coproporphyrinogen III -> 2 CO2 + 2 5'-deoxyadenosine + protoporphyrinogen IX + 2 L-methionine  (cytoplasm)
   Genes: Q88F35_PSEPK

25. RE7CA1416, EC 1.3.3.3
   2 H(+) + O2 + coproporphyrinogen III -> 2 CO2 + 2 H2O + protoporphyrinogen IX  (cytoplasm)
   Genes: HEM6_PSEPK

26. RC2158FA0, EC 2.1.1.107
   2 S-adenosyl-L-methionine + uroporphyrinogen III -> H(+) + 2 S-adenosyl-L-homocysteine + precorrin-2  (cytoplasm)
   Genes: CYSG_PSEPK or Q88L45_PSEPK

27. R8CC7D447, EC 2.1.1.130
   S-adenosyl-L-methionine + precorrin-2 -> H(+) + precorrin-3A + S-adenosyl-L-homocysteine  (cytoplasm)
   Genes: Q88DJ8_PSEPK

28. RC5502FE5, EC 1.3.1.76
   precorrin-2 + NAD(+) -> 2 H(+) + NADH + sirohydrochlorin  (cytoplasm)
   Genes: CYSG_PSEPK

29. RA52020E4, EC 4.99.1.4
   Fe(2+) + sirohydrochlorin -> 2 H(+) + siroheme  (cytoplasm)
   Genes: CYSG_PSEPK

30. RB9D38C7E, EC 6.1.1.17, 6.1.1.24
   ATP + L-glutamate + tRNA(Glu) -> diphosphate + AMP + Glu-tRNA(Glu)  (cytoplasm)
   Genes: SYE_PSEPK

Genes: HEM1_PSEPK, HEM3_PSEPK, Q88HF0_PSEPK, Q88DJ9_PSEPK, Q88GG1_PSEPK, Q88DJ7_PSEPK, Q88RE4_PSEPK, Q88DJ5_PSEPK, DCUP_PSEPK, Q88M96_PSEPK, Q88M98_PSEPK, Q88M99_PSEPK, COBS_PSEPK, GSA_PSEPK, Q88F35_PSEPK, Q88DJ8_PSEPK, Q88H58_PSEPK, CYSG_PSEPK, Q88M94_PSEPK, Q88DJ3_PSEPK, SYE_PSEPK, Q88HN1_PSEPK, Q88IT6_PSEPK, COBT_PSEPK, Q88L45_PSEPK, CYOE1_PSEPK, CYOE2_PSEPK, HEMH_PSEPK, HEM6_PSEPK